Organism: Homo sapiens
Category: Metabolic

## Description
A triglyceride (TG, triacylglycerol, TAG, or triacylglyceride) is an ester derived from glycerol and three fatty acids. Triglycerides are the main constituents of body fat in humans and other animals, as well as vegetable fat. They are also present in the blood to enable the bidirectional transference of adipose fat and blood glucose from the liver, and are a major component of human skin oils. (Wikipedia) De novo biosynthesis of triglycerides is also known as the phosphatidic acid pathway, and it is mainly associated with the liver and adipose tissue. All membrane-localized enzymes are coloured dark green in the image. First, dihydroxyacetone phosphate (or glycerone phosphate) from glycolysis is used by the cytosolic enzyme glycerol-3-phosphate dehydrogenase [NAD(+)] to synthesize sn-glycerol 3-phosphate. Second, the mitochondrial outer membrane enzyme glycerol-3-phosphate acyltransferase esterifies an acyl-group to the sn-1 position of sn-glycerol 3-phosphate to form 1-acyl-sn-glycerol 3-phosphate (lysophosphatidic acid or LPA). The next three steps are localized to the endoplasmic reticulum membrane. The enzyme 1-acyl-sn-glycerol-3-phosphate acyltransferase converts LPA into phosphatidic acid (1,2-diacyl-sn-glycerol 3-phosphate) by esterifying an acyl-group to the sn-2 position of the glycerol backbone. Next, magnesium-dependent phosphatidate phosphatase catalyzes the conversion of phosphatidic acid into diacylglycerol. Last, the enzyme diacylglycerol O-acyltransferase synthesizes triacylglycerol from diacylglycerol and a fatty acyl-CoA.

## Proteins
Glycerol-3-phosphate acyltransferase 1, mitochondrial (GPAM, Q9HCL2); Glycerol-3-phosphate dehydrogenase [NAD(+)], cytoplasmic (GPD1, P21695); 1-acyl-sn-glycerol-3-phosphate acyltransferase alpha (AGPAT1, Q99943); Diacylglycerol O-acyltransferase 1 (DGAT1, O75907); Phosphatidate phosphatase LPIN1 (LPIN1, Q14693)

## Metabolites
Coenzyme A; DG(20:3(5Z,8Z,11Z)/20:3(8Z,11Z,14Z)/0:0); Dihomo-gamma-Linolenoyl-CoA; Dihydroxyacetone phosphate; Eicosatetraenoyl-CoA; Glycerol 3-phosphate; Hydrogen Ion; LPA(20:3(5Z,8Z,11Z)/0:0); Meadoyl-CoA; NAD; NADH; PA(20:3(5Z,8Z,11Z)/20:3(8Z,11Z,14Z)); Phosphate; TG(20:3(5Z,8Z,11Z)/20:3(8Z,11Z,14Z)/20:4(8Z,11Z,14Z,17Z)); Water

## Reactions and transport
1. NADH + Dihydroxyacetone phosphate + Hydrogen Ion => NAD + Glycerol 3-phosphate; catalysed by Glycerol-3-phosphate dehydrogenase [NAD(+)], cytoplasmic (GPD1)
2. Meadoyl-CoA + Glycerol 3-phosphate => Coenzyme A + LPA(20:3(5Z,8Z,11Z)/0:0); catalysed by Glycerol-3-phosphate acyltransferase 1, mitochondrial (GPAM)
3. Dihomo-gamma-Linolenoyl-CoA + LPA(20:3(5Z,8Z,11Z)/0:0) => Coenzyme A + PA(20:3(5Z,8Z,11Z)/20:3(8Z,11Z,14Z)); catalysed by 1-acyl-sn-glycerol-3-phosphate acyltransferase alpha (AGPAT1)
4. Water + PA(20:3(5Z,8Z,11Z)/20:3(8Z,11Z,14Z)) => DG(20:3(5Z,8Z,11Z)/20:3(8Z,11Z,14Z)/0:0) + Phosphate; catalysed by Phosphatidate phosphatase LPIN1 (LPIN1)
5. DG(20:3(5Z,8Z,11Z)/20:3(8Z,11Z,14Z)/0:0) + Eicosatetraenoyl-CoA => Coenzyme A + TG(20:3(5Z,8Z,11Z)/20:3(8Z,11Z,14Z)/20:4(8Z,11Z,14Z,17Z)); catalysed by Diacylglycerol O-acyltransferase 1 (DGAT1)

## Linked pathways
Glycolysis via Dihydroxyacetone phosphate

## References
PMID 18238778, PMID 21873652, PMID 16214399, PMID 8944226, PMID 24549054, PMID 7772607, PMID 14702039, PMID 17974005

Pathway: De Novo Triacylglycerol Biosynthesis TG(20:3(5Z,8Z,11Z)/20:3(8Z,11Z,14Z)/20:4(8Z,11Z,14Z,17Z)) (SMP0034911, PW035813)